Fructose and mannose metabolism in Pseudomonas putida S16
Subsystem of Path2Models BMID000000140458, a genome-scale metabolic model of Pseudomonas putida S16. It holds 18 reactions and 24 genes.
The model assigns no subsystems; reactions are grouped by the KEGG pathway of their KEGG reaction, so a group may be only a fragment of its pathway. Arrows are two-way because the pipeline did not curate directions.

- D-fructofuranose 1,6-bisphosphate(4-) <-> D-glyceraldehyde 3-phosphate + glycerone phosphate in the intracellular. D-fructose-1,6-bisphosphate D-glyceraldehyde-3-phosphate-lyase (glycerone-phosphate-forming) (EC 4.1.2.13), encoded by PPS_4804 or MetaCyc_GH0R_4744_MONOMER.
- glycerone phosphate <-> D-glyceraldehyde 3-phosphate in the intracellular. D-glyceraldehyde-3-phosphate aldose-ketose-isomerase (EC 5.3.1.1), encoded by PPS_4561 or MetaCyc_GH0R_4503_MONOMER.
- D-glyceraldehyde + glycerone phosphate <-> D-fructofuranose 1-phosphate(2-) in the intracellular. D-Fructose 1-phosphate D-glyceraldehyde-3-phosphate-lyase (EC 4.1.2.13), encoded by PPS_4804.
- 2 H(+) + Protein histidine + D-fructofuranose 1-phosphate(2-) <-> beta-D-fructofuranose + Protein N(pi)-phospho-L-histidine in the intracellular. Protein-N(pai)-phosphohistidine:sugar N(pai)-phosphotransferase (EC 2.7.1.69), encoded by PPS_0846 or PPS_0848.
- H(+) + ADP + D-fructofuranose 1-phosphate(2-) <-> beta-D-fructofuranose + ATP in the intracellular. ATP:D-fructose 1-phosphotransferase (EC 2.7.1.3), encoded by PPS_0846 or PPS_0848.
- H(+) + D-fructofuranose 1,6-bisphosphate(4-) + ADP <-> ATP + D-fructofuranose 1-phosphate(2-) in the intracellular. ATP:D-fructose-1-phosphate 6-phosphotransferase (EC 2.7.1.56), encoded by PPS_0847 or MetaCyc_GH0R_837_MONOMER.
- (S)-lactaldehyde + glycerone phosphate <-> L-fuculose 1-phosphate(2-) in the intracellular. L-Fuculose-1-phosphate lactaldehyde-lyase (EC 4.1.2.17), encoded by PPS_1629.
- H2O + D-fructofuranose 1,6-bisphosphate(4-) <-> beta-D-fructofuranose 6-phosphate(2-) + phosphate in the intracellular. D-Fructose-1,6-bisphosphate 1-phosphohydrolase (EC 3.1.3.11), encoded by PPS_4885 or MetaCyc_GH0R_4823_MONOMER.
- beta-D-fructofuranose 6-phosphate(2-) <-> D-mannopyranose 6-phosphate(2-) in the intracellular. D-mannose-6-phosphate aldose-ketose-isomerase (EC 5.3.1.8), encoded by PPS_4415 or PPS_4705 or MetaCyc_GH0R_1403_MONOMER.
- alpha-D-mannose 1-phosphate(2-) <-> D-mannopyranose 6-phosphate(2-) in the intracellular. D-mannose 6-phosphate 1,6-phosphomutase (EC 5.4.2.8), encoded by PPS_1418 or PPS_5138 or MetaCyc_GH0R_1404_MONOMER or MetaCyc_GH0R_5076_MONOMER.
- H(+) + D-fructofuranose 1,6-bisphosphate(4-) + ADP <-> ATP + beta-D-fructofuranose 6-phosphate(2-) in the intracellular. ATP:D-fructose-6-phosphate 1-phosphotransferase (EC 2.7.1.11), encoded by PPS_4885 or MetaCyc_GH0R_837_MONOMER.
- H(+) + D-fructofuranose 1,6-bisphosphate(4-) + phosphate <-> diphosphate(3-) + beta-D-fructofuranose 6-phosphate(2-) in the intracellular. diphosphate:D-fructose-6-phosphate 1-phosphotransferase (EC 2.7.1.90), encoded by PPS_4885.
- H(+) + GTP + alpha-D-mannose 1-phosphate(2-) <-> diphosphate(3-) + GDP-alpha-D-mannose in the intracellular. GTP:alpha-D-mannose-1-phosphate guanylyltransferase (EC 2.7.7.13), encoded by PPS_1417 or PPS_4415 or MetaCyc_GH0R_1403_MONOMER.
- H2O + GDP-4-dehydro-6-deoxy-alpha-D-mannose(2-) <-> GDP-alpha-D-mannose in the intracellular. GDP-mannose 4,6-hydro-lyase (GDP-4-dehydro-6-deoxy-D-mannose-forming) (EC 4.2.1.47), encoded by PPS_1441 or MetaCyc_GH0R_1427_MONOMER.
- H2O + 2 NAD(+) + GDP-alpha-D-mannose <-> 3 H(+) + 2 NADH(2-) + GDP-D-mannuronate in the intracellular. GDP-D-mannose:NAD+ 6-oxidoreductase (EC 1.1.1.132), encoded by PPS_4403 or MetaCyc_GH0R_4347_MONOMER.
- H(+) + GDP-alpha-D-mannose + phosphate <-> H(+) + GDP(2-) + alpha-D-mannose 1-phosphate(2-) in the intracellular. GDP:D-mannose-1-phosphate guanylyltransferase (EC 2.7.7.22), encoded by PPS_1417 or PPS_4415.
- L-rhamnofuranose <-> L-rhamnopyranose in the intracellular. R02438, no gene assigned.
- alginate <-> alginate in the intracellular. Poly(beta-D-1,4-mannuronide) lyase (EC 4.2.2.11, 4.2.2.3), encoded by PPS_4410.